Model Exported from COBRA Toolbox (emilpaulitz/PCM): MetaCyc:ornithine-citrulline shuttle
Organism: an organism or community that the file does not name
4 reactions and 4 genes.

1. CBP synthase, EC 6.3.5.5
   H2O, water + 2 Adenosine 5-triphosphate + Glutamine + Bicarbonate + 3.20635 prot_G00336 + 1.25659 prot_G00877 → 2 Adenosine 5-diphosphate + Orthophosphate + Glutamate + 2 H+, proton + Carbamoyl phosphate  (chloroplast)
   Genes: ATZin9_1G36540 and ATZin9_3G36680

2. Gln synthetase, EC 6.3.1.2
   Adenosine 5-triphosphate + Glutamate + Ammonia + 1.55063 prot_G01245 → Adenosine 5-diphosphate + Orthophosphate + Glutamine + H+, proton  (chloroplast)
   Genes: ATZin9_5G35620

3. Carbamoyl-phosphate:L-ornithine carbamoyltransferase, EC 2.1.3.3
   L-Ornithine + Carbamoyl phosphate + 0.0126741 prot_G00208 → Orthophosphate + L-Citrulline  (chloroplast)
   Genes: ATZin9_1G67130

4. Carbamoyl-phosphate:L-ornithine carbamoyltransferase (reversible), EC 2.1.3.3
   Orthophosphate + L-Citrulline + 0.105617 prot_G00208 → L-Ornithine + Carbamoyl phosphate  (chloroplast)
   Genes: ATZin9_1G67130

Genes: ATZin9_1G36540, ATZin9_3G36680, ATZin9_5G35620, ATZin9_1G67130